# Cardiolipin Biosynthesis CL(10:0/i-19:0/i-21:0/25:0) (SMP0182275)

Organism: Homo sapiens
Category: Metabolite Pathway / Metabolic

## Summary
Cardiolipin (CL) is an important component of the inner mitochondrial membrane where it constitutes about 20% of the total lipid composition. It is essential for the optimal function of numerous enzymes that are involved in mitochondrial energy metabolism (Wikipedia). Cardiolipin biosynthesis occurs mainly in the mitochondria, but there also exists an alternative synthesis route for CDP-diacylglycerol that takes place in the endoplasmic reticulum. This second route may supplement this pathway. All membrane-localized enzymes are coloured dark green in the image. First, dihydroxyacetone phosphate (or glycerone phosphate) from glycolysis is used by the cytosolic enzyme glycerol-3-phosphate dehydrogenase [NAD(+)] to synthesize sn-glycerol 3-phosphate. Second, the mitochondrial outer membrane enzyme glycerol-3-phosphate acyltransferase esterifies an acyl-group to the sn-1 position of sn-glycerol 3-phosphate to form 1-acyl-sn-glycerol 3-phosphate (lysophosphatidic acid or LPA). Third, the enzyme 1-acyl-sn-glycerol-3-phosphate acyltransferase converts LPA into phosphatidic acid (PA or 1,2-diacyl-sn-glycerol 3-phosphate) by esterifying an acyl-group to the sn-2 position of the glycerol backbone. PA is then transferred to the inner mitochondrial membrane to continue cardiolipin synthesis. Fourth, magnesium-dependent phosphatidate cytidylyltransferase catalyzes the conversion of PA into CDP-diacylglycerol. Fifth, CDP-diacylglycerol--glycerol-3-phosphate 3-phosphatidyltransferase synthesizes phosphatidylglycerophosphate (PGP). Sixth, phosphatidylglycerophosphatase and protein-tyrosine phosphatase dephosphorylates PGP to form phosphatidylglycerol (PG). Last, cardiolipin synthase catalyzes the synthesis of cardiolipin by transferring a phosphatidyl group from a second CDP-diacylglycerol to PG. It requires a divalent metal cation cofactor.

## References
PMID 16678169, PMID 21173190, PMID 22409430, PMID 18238778, PMID 24549054, PMID 7772607, PMID 14702039, PMID 17974005